GCF_001421965 (apachecolab/GEM-Generation-Pipeline): Cofactor and Prosthetic Group Metabolism
Organism: an organism or community that the file does not name
6 reactions and 8 genes.
The model file names no subsystems; reactions are grouped by the subsystem or pathway that their identifiers have in BiGG, VMH, KEGG or MetaCyc, so a group may be only a fragment of its pathway.

reaction | equation | compartment | EC | gene rule | PMID
AMPAH: Aminopyrimidine aminohydrolase | H2O + Thiamin → 4-Amino-5-hydroxymethyl-2-methylpyrimidine + 4-Methyl-5-(2-hydroxyethyl)-thiazole + H+ | cytosol | - | - | -
SPODM_1: Superoxide dismutase | 2 Superoxide anion + 2 H+ → Hydrogen peroxide + O2 | cytosol | - | WP_055994843.1 | -
THIORDXi: Hydrogen peroxide reductase (thioredoxin) | Hydrogen peroxide + Reduced thioredoxin → 2 H2O + Oxidized thioredoxin | cytosol | 1.11.1.15, 1.11.1.16 | WP_055995696.1 or WP_055999978.1 or WP_056002912.1 or (WP_055995696.1 and WP_055999978.1) or (WP_055995696.1 and WP_056002912.1) or (WP_055999978.1 and WP_056003298.1) | -
GCCa_1: Glycine-cleavage complex | GcvH N6-(lipoyl)lysine + Glycine + H+ → CO2 + S-Aminomethyldihydrolipoylprotein (gcvH) | cytosol | - | WP_056001678.1 and WP_056001681.1 and WP_056001684.1 | -
GCCb_1: Glycine cleavage complex | S-Aminomethyldihydrolipoylprotein (gcvH) + 5,6,7,8-Tetrahydrofolate → Dihydrolipolprotein (gcvH) + 5,10-Methylenetetrahydrofolate + Ammonium | cytosol | - | WP_056001684.1 | -
GCCc_1: Glycine-cleavage complex | Dihydrolipolprotein (gcvH) + NAD+ ⇌ GcvH N6-(lipoyl)lysine + H+ + NADH | cytosol | - | WP_056001684.1 | -